One subsystem of AGORA2 Escherichia coli NE1487, a genome-scale metabolic model of Escherichia coli NE1487, version 2.01: 33 reactions and 36 genes.

1. 3-hydroxycinnamate hydroxylase, EC 1.14.13.-
   3-hydroxycinnamic acid + proton + Nicotinamide adenine dinucleotide - reduced + O2 → 2,3-dihydroxicinnamic acid + Water + Nicotinamide adenine dinucleotide  (cytosol)
   Genes: BF01_RS22195

2. 2,3-dihydroxycinnamate 1,2-dioxygenase, EC 1.13.11.16
   2,3-dihydroxicinnamic acid + O2 → proton + 2-hydroxy-6-ketononatrienedioate  (cytosol)
   Genes: BF01_RS22190

3. 2-hydroxy-6-ketononotrienedioate hydrolase, EC 3.7.1.14
   Water + 2-hydroxy-6-ketononatrienedioate → Fumarate + proton + 2-Oxopent-4-enoate  (cytosol)
   Genes: BF01_RS22185

4. 2-oxopent-4-enoate hydratase, EC 4.2.1.80
   Water + 2-Oxopent-4-enoate → 4-Hydroxy-2-oxopentanoate  (cytosol)
   Genes: BF01_RS22180 or WP_000160723.1

5. 4-hydroxy-2-oxopentanoate aldolase, EC 4.1.3.39
   4-Hydroxy-2-oxopentanoate → Acetaldehyde + Pyruvate  (cytosol)
   Genes: (WP_001013510.1 or BF01_RS22170) or (WP_001013510.1 or BF01_RS22170)

6. 3-(3-hydroxy-phenyl)propionate hydroxylase, EC 1.14.13.-
   3-(3-hydroxy-phenyl)propionate + proton + Nicotinamide adenine dinucleotide - reduced + O2 → 3-(2,3-Dihydroxyphenyl)propanoate + Water + Nicotinamide adenine dinucleotide  (cytosol)
   Genes: BF01_RS22195

7. 2,3-dihydroxypheylpropionate 1,2-dioxygenase, EC 1.13.11.16
   3-(2,3-Dihydroxyphenyl)propanoate + O2 → proton + 2-Hydroxy-6-oxonona-2,4-diene-1,9-dioate  (cytosol)
   Genes: BF01_RS22190

8. 2-hydroxy-6-ketonona-2,4-dienedioic acid hydrolase, EC 3.7.1.-
   Water + 2-Hydroxy-6-oxonona-2,4-diene-1,9-dioate → proton + 2-Oxopent-4-enoate + Succinate  (cytosol)
   Genes: BF01_RS22185

9. 3-deoxy-D-arabino-heptulosonate 7-phosphate synthetase, EC 4.1.2.15
   D-Erythrose 4-phosphate + Water + Phosphoenolpyruvate → 2-Dehydro-3-deoxy-D-arabino-heptonate 7-phosphate + hydrogenphosphate  (cytosol)
   Genes: unknown genes and (BF01_RS12980 or BF01_RS08080 or BF01_RS20285)

10. 3-dehydroquinate synthase, EC 4.2.3.4
   2-Dehydro-3-deoxy-D-arabino-heptonate 7-phosphate → 3-Dehydroquinate + hydrogenphosphate  (cytosol)
   Genes: BF01_RS04460 or WP_000439863.1

11. 3-dehydroquinate dehydratase, irreversible, EC 4.2.1.10
   3-Dehydroquinate → 3-Dehydroshikimate + Water  (cytosol)
   Genes: BF01_RS13045

12. shikimate dehydrogenase, EC 1.1.1.25
   3-Dehydroshikimate + proton + Nicotinamide adenine dinucleotide phosphate - reduced ⇌ Nicotinamide adenine dinucleotide phosphate + Shikimate  (cytosol)
   Genes: BF01_RS04885 or BF01_RS13050 or WP_000451254.1 or WP_000383479.1

13. shikimate:NAD+ 3-oxidoreductase
   Nicotinamide adenine dinucleotide + Shikimate ⇌ 3-Dehydroshikimate + proton + Nicotinamide adenine dinucleotide - reduced  (cytosol)
   Genes: WP_000383479.1

14. shikimate kinase, EC 2.7.1.71
   ATP + Shikimate → ADP + proton + Shikimate 5-phosphate  (cytosol)
   Genes: 1005485.3.4495_1.peg

15. 3-phosphoshikimate 1-carboxyvinyltransferase, EC 2.5.1.19
   Phosphoenolpyruvate + Shikimate 5-phosphate ⇌ 5-O-(1-Carboxyvinyl)-3-phosphoshikimate + hydrogenphosphate  (cytosol)
   Genes: 1005485.3.1374_6.peg

16. chorismate synthase, EC 4.2.3.5
   5-O-(1-Carboxyvinyl)-3-phosphoshikimate → chorismate + hydrogenphosphate  (cytosol)
   Genes: 1005485.3.3427.peg

17. chorismate mutase, EC 5.4.99.5
   chorismate → Prephenate  (cytosol)
   Genes: 1005485.3.3694_10_13.peg or 1005485.3.3695_10_23.peg

18. L-arogenate aminotransferase
   L-Arogenate + 2-Oxoglutarate ⇌ L-glutamate + Prephenate  (cytosol)
   Genes: WP_001303670.1 or BF01_RS05830

19. Phenylalanine Transaminase, EC 2.6.1.1, 2.6.1.42, 2.6.1.5, 2.6.1.57, 2.6.1.58, 2.6.1.9
   2-Oxoglutarate + L-phenylalanine ⇌ L-glutamate + keto-phenylpyruvate  (cytosol)
   Genes: 1005485.3.1394_16_21.peg or 1005485.3.1394_16_21.peg or 1005485.3.3063_20.peg or 1005485.3.5300_16.peg

20. L-arogenate:2-oxoglutarate aminotransferase, EC 2.6.1.57
   L-Arogenate + Oxaloacetate ⇌ L-aspartate + Prephenate  (cytosol)
   Genes: 1005485.3.1394_16_21.peg or 1005485.3.1394_16_21.peg or 1005485.3.3063_20.peg or 1005485.3.5300_16.peg

21. prephenate dehydratase, EC 4.2.1.51
   proton + Prephenate → Carbon dioxide + Water + keto-phenylpyruvate  (cytosol)
   Genes: 1005485.3.3694_10_13.peg

22. L-quinate:NADP+ 3-oxidoreductase
   Nicotinamide adenine dinucleotide phosphate + Quinate ⇌ 3-Dehydroquinate + proton + Nicotinamide adenine dinucleotide phosphate - reduced  (cytosol)
   Genes: WP_000383479.1

23. Quinate:NAD+ 5-oxidoreductase
   Nicotinamide adenine dinucleotide + Quinate ⇌ 3-Dehydroquinate + proton + Nicotinamide adenine dinucleotide - reduced  (cytosol)
   Genes: WP_000383479.1

24. Melilotate 3-monooxygenase, EC 1.14.13.4
   proton + Melilotate + Nicotinamide adenine dinucleotide - reduced + O2 → 3-(2,3-Dihydroxyphenyl)propanoate + Water + Nicotinamide adenine dinucleotide  (cytosol)
   Genes: BF01_RS22195

25. Phenylacetate Coenzyme A Ligase, EC 6.2.1.30
   ATP + Coenzyme A + phenylacetate → AMP + phenylacetyl-CoA(4-) + Diphosphate  (cytosol)

26. predicted multicomponent oxygenase/reductase subunit for phenylacetic acid degradation, EC 1.14.13.149
   Water + O2 + phenylacetyl-CoA(4-) → cis-dihydrodiol derivative of phenylacetyl-CoA  (cytosol)

27. Beta-ketoadipyl-CoA thiolase, EC 2.3.1.16
   Coenzyme A + cis-dihydrodiol derivative of phenylacetyl-CoA + Water → Acetyl-CoA + 3-hydroxyadipyl-CoA  (cytosol)

28. L-Phenylalanine Carboxy-Lyase, EC 4.1.1.28, 4.1.1.53
   proton + L-phenylalanine → Carbon dioxide + 2-phenylethanamine  (cytosol)
   Genes: WP_001005582.1 or BF01_RS01340

29. Phenylpropanoate Dioxygenase, EC 1.14.12.19
   proton + Nicotinamide adenine dinucleotide - reduced + O2 + Phenylpropanoate → cis-3-(3-carboxyethyl)-3,5-cyclohexadiene-1,2-diol + Nicotinamide adenine dinucleotide  (cytosol)
   Genes: BF01_RS08365 or BF01_RS08360 or (BF01_RS08355 and BF01_RS08345)

30. 2,3-dihydroxyphenylpropionate dehydrogenase, EC 1.3.1.87
   cis-3-(3-carboxyethyl)-3,5-cyclohexadiene-1,2-diol + Nicotinamide adenine dinucleotide → 3-(2,3-Dihydroxyphenyl)propanoate + proton + Nicotinamide adenine dinucleotide - reduced  (cytosol)
   Genes: BF01_RS08350

31. L-Phenylalanine ammonia-lyase
   L-phenylalanine ⇌ trans-Cinnamate + Ammonium  (cytosol)
   Genes: BF01_RS29830 or WP_001301840.1

32. Cinnamate dioxygenase, EC 1.14.12.19, 1.14.12.-
   trans-Cinnamate + proton + Nicotinamide adenine dinucleotide - reduced + O2 → cis-3-(3-carboxyethenyl)-3,5-cyclohexadiene-1,2-diol + Nicotinamide adenine dinucleotide  (cytosol)
   Genes: BF01_RS08365 or BF01_RS08360

33. 2,3-dihydroxycinnamate dehydrogenase, EC 1.3.1.87
   cis-3-(3-carboxyethenyl)-3,5-cyclohexadiene-1,2-diol + Nicotinamide adenine dinucleotide → 2,3-dihydroxicinnamic acid + proton + Nicotinamide adenine dinucleotide - reduced  (cytosol)
   Genes: BF01_RS08350

Subsystem: Phenylalanine metabolism